Pathway: Biosynthesis of cofactors - Sphingobium phenoxybenzoativorans (part 2 of 2)
KEGG pathway spph01240
Organism: Sphingobium phenoxybenzoativorans (Prokaryotes > Bacteria > Alphaproteobacteria > Sphingobium)
The steps and any description are KEGG's general ones. This genome's genes are matched to them by orthology.
Only part of this genome's gene assignments is listed here.

[Riboflavin biosynthesis, plants and bacteria, GTP => riboflavin/FMN/FAD (module M00125, partly present)]
(1) GTP => 2,5-Diamino-6-(5-phospho-D-ribosylamino)pyrimidin-4(3H)-one. GTP + 4 H2O <=> Formate + 2,5-Diamino-6-(5-phospho-D-ribosylamino)pyrimidin-4(3H)-one + 2 Orthophosphate (R00425, EC 3.5.4.25). Catalysed by GTP cyclohydrolase II: ribA (KFK14_03670); 3,4-dihydroxy 2-butanone 4-phosphate synthase / GTP cyclohydrolase II: ribB (KFK14_01285), KFK14_05280, KFK14_10895.
(2) 2,5-Diamino-6-(5-phospho-D-ribosylamino)pyrimidin-4(3H)-one => 5-Amino-6-(5'-phosphoribosylamino)uracil. 2,5-Diamino-6-(5-phospho-D-ribosylamino)pyrimidin-4(3H)-one + H2O <=> 5-Amino-6-(5'-phosphoribosylamino)uracil + Ammonia (R03459, EC 3.5.4.26). Catalysed by diaminohydroxyphosphoribosylaminopyrimidine deaminase / 5-amino-6-(5-phosphoribosylamino)uracil reductase: ribD (KFK14_01275).
(3) 5-Amino-6-(5'-phosphoribosylamino)uracil => 5-Amino-6-(5'-phospho-D-ribitylamino)uracil. 5-Amino-6-(5'-phospho-D-ribitylamino)uracil + NADP+ <=> 5-Amino-6-(5'-phosphoribosylamino)uracil + NADPH + H+ (R03458, EC 1.1.1.193). Catalysed by diaminohydroxyphosphoribosylaminopyrimidine deaminase / 5-amino-6-(5-phosphoribosylamino)uracil reductase: ribD.
(4) 5-Amino-6-(5'-phospho-D-ribitylamino)uracil => 5-Amino-6-(1-D-ribitylamino)uracil. Reaction R07280.
(5) New starting compound: D-Ribulose 5-phosphate => L-3,4-Dihydroxybutan-2-one 4-phosphate. D-Ribulose 5-phosphate <=> L-3,4-Dihydroxybutan-2-one 4-phosphate + Formate (R07281, EC 4.1.99.12). Catalysed by 3,4-dihydroxy 2-butanone 4-phosphate synthase / GTP cyclohydrolase II: ribB, KFK14_05280, KFK14_10895.
(6) 5-Amino-6-(1-D-ribitylamino)uracil + L-3,4-Dihydroxybutan-2-one 4-phosphate => 6,7-Dimethyl-8-(D-ribityl)lumazine. 5-Amino-6-(1-D-ribitylamino)uracil + L-3,4-Dihydroxybutan-2-one 4-phosphate <=> 6,7-Dimethyl-8-(D-ribityl)lumazine + 2 H2O + Orthophosphate (R04457, EC 2.5.1.78). Catalysed by 6,7-dimethyl-8-ribityllumazine synthase: KFK14_01290.
(7) 6,7-Dimethyl-8-(D-ribityl)lumazine => Riboflavin. 2 6,7-Dimethyl-8-(D-ribityl)lumazine <=> Riboflavin + 5-Amino-6-(1-D-ribitylamino)uracil (R00066, EC 2.5.1.9). Catalysed by riboflavin synthase: KFK14_01280.
(8) Riboflavin => FMN. ATP + Riboflavin <=> ADP + FMN (R00549, EC 2.7.1.26). Catalysed by riboflavin kinase / FMN adenylyltransferase: KFK14_06630.
(9) FMN => FAD. ATP + FMN <=> Diphosphate + FAD (R00161, EC 2.7.7.2). Catalysed by riboflavin kinase / FMN adenylyltransferase: KFK14_06630.

[Heme biosynthesis, plants and bacteria, glutamate => heme (module M00121, partly present)]
(1) L-Glutamate => L-Glutamyl-tRNA(Glu). tRNA(Glu) + L-Glutamate + ATP <=> L-Glutamyl-tRNA(Glu) + Diphosphate + AMP (R05578, EC 6.1.1.17). Catalysed by glutamyl-tRNA synthetase: KFK14_01260, KFK14_12415.
(2) L-Glutamyl-tRNA(Glu) => (S)-4-Amino-5-oxopentanoate. Reaction R04109.
(3) (S)-4-Amino-5-oxopentanoate => 5-Aminolevulinate. Reaction R02272.
(4) 5-Aminolevulinate => Porphobilinogen. 2 5-Aminolevulinate <=> Porphobilinogen + 2 H2O (R00036, EC 4.2.1.24). Catalysed by porphobilinogen synthase: hemB (KFK14_04070).
(5) Porphobilinogen => Hydroxymethylbilane. 4 Porphobilinogen + H2O <=> Hydroxymethylbilane + 4 Ammonia (R00084, EC 2.5.1.61). Catalysed by hydroxymethylbilane synthase: hemC (KFK14_01435).
(6) Hydroxymethylbilane => Uroporphyrinogen III. Hydroxymethylbilane <=> Uroporphyrinogen III + H2O (R03165, EC 4.2.1.75). Catalysed by uroporphyrinogen-III synthase: KFK14_01440.
(7) Uroporphyrinogen III => Coproporphyrinogen III. Uroporphyrinogen III <=> Coproporphyrinogen III + 4 CO2 (R03197, EC 4.1.1.37). Catalysed by uroporphyrinogen decarboxylase: KFK14_01045.
(8) Coproporphyrinogen III => Protoporphyrinogen IX. Coproporphyrinogen III + Oxygen <=> Protoporphyrinogen IX + 2 CO2 + 2 H2O (R03220, EC 1.3.3.3). Catalysed by coproporphyrinogen III oxidase: hemF (KFK14_02775).
(9) Protoporphyrinogen IX => Protoporphyrin. Reaction R03222 or R09489 or R12605.
(10) Protoporphyrin => Heme. Protoporphyrin + Fe2+ <=> Heme + 2 H+ (R00310, EC 4.98.1.1). Catalysed by protoporphyrin/coproporphyrin ferrochelatase: KFK14_00255.

[De novo pyrimidine biosynthesis, glutamine (+ PRPP) => UMP (module M00051, partly present)]
(1) L-Glutamine => Carbamoyl phosphate. 2 ATP + L-Glutamine + HCO3- + H2O <=> 2 ADP + Orthophosphate + L-Glutamate + Carbamoyl phosphate (R00575, EC 6.3.5.5). Catalysed by carbamoyl-phosphate synthase large subunit: carB (KFK14_10555); carbamoyl-phosphate synthase small subunit: carA (KFK14_10545).
(2) Carbamoyl phosphate => N-Carbamoyl-L-aspartate. Carbamoyl phosphate + L-Aspartate <=> Orthophosphate + N-Carbamoyl-L-aspartate (R01397, EC 2.1.3.2). Catalysed by aspartate carbamoyltransferase catalytic subunit: KFK14_08570.
(3) N-Carbamoyl-L-aspartate => (S)-Dihydroorotate. (S)-Dihydroorotate + H2O <=> N-Carbamoyl-L-aspartate (R01993, EC 3.5.2.3). Catalysed by dihydroorotase: KFK14_02490, KFK14_08565.
(4) (S)-Dihydroorotate => Orotate. (S)-Dihydroorotate + Quinone <=> Orotate + Hydroquinone (R01868, EC 1.3.5.2). Catalysed by dihydroorotate dehydrogenase: KFK14_03095.
(5) Orotate + 5-Phospho-alpha-D-ribose 1-diphosphate => Orotidine 5'-phosphate. Orotidine 5'-phosphate + Diphosphate <=> Orotate + 5-Phospho-alpha-D-ribose 1-diphosphate (R01870, EC 2.4.2.10). Catalysed by orotate phosphoribosyltransferase: pyrE (KFK14_16750).
(6) Orotidine 5'-phosphate => UMP. Orotidine 5'-phosphate <=> UMP + CO2 (R00965, EC 4.1.1.23). Catalysed by orotidine-5'-phosphate decarboxylase: pyrF (KFK14_11795).

[Ubiquinone biosynthesis, prokaryotes, chorismate (+ polyprenyl-PP) => ubiquinol (module M00117, partly present)]
(1) Chorismate <=> 4-Hydroxybenzoate. Reaction R01302.
(2) 4-Hydroxybenzoate + all-trans-Polyprenyl diphosphate => 4-Hydroxy-3-polyprenylbenzoate. all-trans-Polyprenyl diphosphate + 4-Hydroxybenzoate <=> 4-Hydroxy-3-polyprenylbenzoate + Diphosphate (R05000, EC 2.5.1.39). Catalysed by 4-hydroxybenzoate polyprenyltransferase: KFK14_02665.
(3) 4-Hydroxy-3-polyprenylbenzoate => 2-Polyprenylphenol. Reaction R04985.
(4) 2-Polyprenylphenol => 2-Polyprenyl-6-hydroxyphenol. Reaction R08768.
(5) 2-Polyprenyl-6-hydroxyphenol => 2-Polyprenyl-6-methoxyphenol. 2-Polyprenyl-6-hydroxyphenol + S-Adenosyl-L-methionine <=> 2-Polyprenyl-6-methoxyphenol + S-Adenosyl-L-homocysteine (R08769, EC 2.1.1.222). Catalysed by 2-polyprenyl-6-hydroxyphenyl methylase / 3-demethylubiquinone-9 3-methyltransferase: ubiG (KFK14_03110).
(6) 2-Polyprenyl-6-methoxyphenol => 2-Methoxy-6-all-trans-polyprenyl-1,4-benzoquinol. 2-Polyprenyl-6-methoxyphenol + Oxygen <=> 2-Methoxy-6-all-trans-polyprenyl-1,4-benzoquinol + H2O (R12658, EC 1.14.13.-). Catalysed by 2-octaprenyl-6-methoxyphenol hydroxylase: KFK14_21720.
(7) 2-Methoxy-6-all-trans-polyprenyl-1,4-benzoquinol => 5-Methoxy-2-methyl-3-(all-trans-polyprenyl)benzene-1,4-diol. S-Adenosyl-L-methionine + 2-Methoxy-6-all-trans-polyprenyl-1,4-benzoquinol <=> S-Adenosyl-L-homocysteine + 5-Methoxy-2-methyl-3-(all-trans-polyprenyl)benzene-1,4-diol (R09737, EC 2.1.1.201). Catalysed by demethylmenaquinone methyltransferase / 2-methoxy-6-polyprenyl-1,4-benzoquinol methylase: KFK14_23725.
(8) 5-Methoxy-2-methyl-3-(all-trans-polyprenyl)benzene-1,4-diol => 3-Demethylubiquinol. 5-Methoxy-2-methyl-3-(all-trans-polyprenyl)benzene-1,4-diol + Reduced acceptor + Oxygen <=> 3-Demethylubiquinol + Acceptor + H2O (R12067, EC 1.14.99.60). Catalysed by 3-demethoxyubiquinol 3-hydroxylase: KFK14_23870.
(9) 3-Demethylubiquinol => Ubiquinol. S-Adenosyl-L-methionine + 3-Demethylubiquinol <=> S-Adenosyl-L-homocysteine + Ubiquinol (R12657, EC 2.1.1.64). Catalysed by 2-polyprenyl-6-hydroxyphenyl methylase / 3-demethylubiquinone-9 3-methyltransferase: ubiG.

[Thiamine biosynthesis, prokaryotes, AIR (+ DXP/tyrosine) => TMP/TPP (module M00127, partly present)]
(1) Sulfur-carrier protein => Adenylyl-[sulfur-carrier protein]. Reaction R07459.
(2) Adenylyl-[sulfur-carrier protein] => Thiocarboxy-[sulfur-carrier protein]. Reaction R07461.
(3) New starting compound: L-Tyrosine => Iminoglycine. Reaction R10246.
(4) 1-Deoxy-D-xylulose 5-phosphate + Iminoglycine + Thiocarboxy-[sulfur-carrier protein] => 2-[(2R,5Z)-2-Carboxy-4-methylthiazol-5(2H)-ylidene]ethyl phosphate. 1-Deoxy-D-xylulose 5-phosphate + Iminoglycine + Thiocarboxy-[sulfur-carrier protein] <=> 2-[(2R,5Z)-2-Carboxy-4-methylthiazol-5(2H)-ylidene]ethyl phosphate + Sulfur-carrier protein + 2 H2O (R10247, EC 2.8.1.10). Catalysed by thiazole synthase: thiS (KFK14_20070).
(5) 2-[(2R,5Z)-2-Carboxy-4-methylthiazol-5(2H)-ylidene]ethyl phosphate => 2-(2-Carboxy-4-methylthiazol-5-yl)ethyl phosphate. Reaction R09977.
(6) New starting compound: Aminoimidazole ribotide => 4-Amino-2-methyl-5-(phosphooxymethyl)pyrimidine. Aminoimidazole ribotide + S-Adenosyl-L-methionine <=> 4-Amino-2-methyl-5-(phosphooxymethyl)pyrimidine + 5'-Deoxyadenosine + L-Methionine + Formate + CO (R03472, EC 4.1.99.17). Catalysed by phosphomethylpyrimidine synthase: thiC (KFK14_00365).
(7) 4-Amino-2-methyl-5-(phosphooxymethyl)pyrimidine => 4-Amino-5-hydroxymethyl-2-methylpyrimidine diphosphate. ATP + 4-Amino-2-methyl-5-(phosphooxymethyl)pyrimidine <=> ADP + 4-Amino-5-hydroxymethyl-2-methylpyrimidine diphosphate (R04509, EC 2.7.4.7). Catalysed by hydroxymethylpyrimidine/phosphomethylpyrimidine kinase: KFK14_04160.
(8) 4-Amino-5-hydroxymethyl-2-methylpyrimidine diphosphate + 2-(2-Carboxy-4-methylthiazol-5-yl)ethyl phosphate => Thiamin monophosphate. 4-Amino-5-hydroxymethyl-2-methylpyrimidine diphosphate + 2-(2-Carboxy-4-methylthiazol-5-yl)ethyl phosphate <=> Thiamin monophosphate + Diphosphate + CO2 (R10712, EC 2.5.1.3). Catalysed by thiamine-phosphate pyrophosphorylase: KFK14_00590, KFK14_12555.
(9) Thiamin monophosphate => Thiamin diphosphate. ATP + Thiamin monophosphate <=> ADP + Thiamin diphosphate (R00617, EC 2.7.4.16). Catalysed by thiamine-monophosphate kinase: thiL (KFK14_17100).

[Pyridoxal phosphate biosynthesis, erythrose-4P => pyridoxal-P (module M00124, partly present)]
(1) D-Erythrose 4-phosphate <=> 4-Phospho-D-erythronate. Reaction R01825.
(2) 4-Phospho-D-erythronate <=> 2-Oxo-3-hydroxy-4-phosphobutanoate. Reaction R04210.
(3) 2-Oxo-3-hydroxy-4-phosphobutanoate <=> O-Phospho-4-hydroxy-L-threonine. O-Phospho-4-hydroxy-L-threonine + 2-Oxoglutarate <=> 2-Oxo-3-hydroxy-4-phosphobutanoate + L-Glutamate (R05085, EC 2.6.1.52). Catalysed by phosphoserine aminotransferase: KFK14_17270.
(4) O-Phospho-4-hydroxy-L-threonine => 2-Amino-3-oxo-4-phosphonooxybutyrate. O-Phospho-4-hydroxy-L-threonine + NAD+ <=> 2-Amino-3-oxo-4-phosphonooxybutyrate + NADH + H+ (R05681, EC 1.1.1.262). Catalysed by 4-hydroxythreonine-4-phosphate dehydrogenase: pdxA (KFK14_08665).
(5) 2-Amino-3-oxo-4-phosphonooxybutyrate => 3-Amino-2-oxopropyl phosphate. 2-Amino-3-oxo-4-phosphonooxybutyrate <=> 3-Amino-2-oxopropyl phosphate + CO2 (R07406, EC 1.1.1.262). Catalysed by 4-hydroxythreonine-4-phosphate dehydrogenase: pdxA.
(6) 3-Amino-2-oxopropyl phosphate => Pyridoxine phosphate. 3-Amino-2-oxopropyl phosphate + 1-Deoxy-D-xylulose 5-phosphate <=> Pyridoxine phosphate + Orthophosphate + 2 H2O (R05838, EC 2.6.99.2). Catalysed by pyridoxine 5-phosphate synthase: KFK14_16755.
(7) Pyridoxine phosphate => Pyridoxal phosphate. Pyridoxine phosphate + Oxygen <=> Hydrogen peroxide + Pyridoxal phosphate (R00278, EC 1.4.3.5). Catalysed by pyridoxamine 5'-phosphate oxidase: pdxH (KFK14_16320).

[F420 biosynthesis, archaea (module M00378, partly present)]
(1) 5-Amino-6-(1-D-ribitylamino)uracil => 5-Amino-5-(4-hydroxybenzyl)-6-(D-ribitylimino)-5,6-dihydrouracil. Reaction R12161.
(2) 5-Amino-5-(4-hydroxybenzyl)-6-(D-ribitylimino)-5,6-dihydrouracil => 7,8-Didemethyl-8-hydroxy-5-deazariboflavin. Reaction R12162.
(3) New starting compound: (2S)-2-Phospholactate => (2S)-Lactyl-2-diphospho-5'-guanosine. (2S)-2-Phospholactate + GTP <=> (2S)-Lactyl-2-diphospho-5'-guanosine + Diphosphate (R09397, EC 2.7.7.68). Catalysed by 2-phospho-L-lactate/phosphoenolpyruvate guanylyltransferase: cofC (KFK14_07115).
(4) (2S)-Lactyl-2-diphospho-5'-guanosine + 7,8-Didemethyl-8-hydroxy-5-deazariboflavin => Coenzyme F420-0. 7,8-Didemethyl-8-hydroxy-5-deazariboflavin + (2S)-Lactyl-2-diphospho-5'-guanosine <=> Coenzyme F420-0 + GMP (R09398, EC 2.7.8.28). Catalysed by LPPG:FO 2-phospho-L-lactate transferase: KFK14_07110.
(5) Coenzyme F420-0 => Coenzyme F420-1. Coenzyme F420-0 + GTP + L-Glutamate <=> Coenzyme F420-1 + GDP + Orthophosphate (R09399, EC 6.3.2.31). Catalysed by coenzyme F420-0:L-glutamate ligase / coenzyme F420-1:gamma-L-glutamate ligase: cofE (KFK14_07105).
(6) Coenzyme F420-1 => Coenzyme F420. Coenzyme F420-1 + GTP + L-Glutamate <=> Coenzyme F420 + GDP + Orthophosphate (R09400, EC 6.3.2.34). Catalysed by coenzyme F420-0:L-glutamate ligase / coenzyme F420-1:gamma-L-glutamate ligase: cofE.

[C1-unit interconversion, prokaryotes (module M00140, partly present)]
(1) Tetrahydrofolate => 5,10-Methylenetetrahydrofolate. 5,10-Methylenetetrahydrofolate + Glycine + H2O <=> Tetrahydrofolate + L-Serine (R00945, EC 2.1.2.1). Catalysed by glycine hydroxymethyltransferase: KFK14_13310.
(2) 5,10-Methylenetetrahydrofolate <=> 5,10-Methenyltetrahydrofolate. 5,10-Methylenetetrahydrofolate + NADP+ <=> 5,10-Methenyltetrahydrofolate + NADPH (R01220, EC 1.5.1.5). Catalysed by methylenetetrahydrofolate dehydrogenase (NADP+) / methenyltetrahydrofolate cyclohydrolase: folD (KFK14_19820).
(3) 5,10-Methenyltetrahydrofolate <=> 10-Formyltetrahydrofolate. 5,10-Methenyltetrahydrofolate + H2O <=> 10-Formyltetrahydrofolate + H+ (R01655, EC 3.5.4.9). Catalysed by methylenetetrahydrofolate dehydrogenase (NADP+) / methenyltetrahydrofolate cyclohydrolase: folD.
(4) 10-Formyltetrahydrofolate => Tetrahydrofolate. Reaction R00943.

[Pantothenate biosynthesis, valine/L-aspartate => pantothenate (module M00119, partly present)]
(1) L-Valine <=> 3-Methyl-2-oxobutanoic acid. L-Valine + 2-Oxoglutarate <=> 3-Methyl-2-oxobutanoic acid + L-Glutamate (R01214, EC 2.6.1.42). Catalysed by branched-chain amino acid aminotransferase: KFK14_04325.
(2) 3-Methyl-2-oxobutanoic acid => 2-Dehydropantoate. 5,10-Methylenetetrahydrofolate + 3-Methyl-2-oxobutanoic acid + H2O <=> Tetrahydrofolate + 2-Dehydropantoate (R01226, EC 2.1.2.11). Catalysed by 3-methyl-2-oxobutanoate hydroxymethyltransferase: panB (KFK14_03845).
(3) 2-Dehydropantoate => (R)-Pantoate. Reaction R02472.
(4) New starting compound: L-Aspartate => beta-Alanine. Reaction R00489.
(5) (R)-Pantoate + beta-Alanine => Pantothenate. ATP + (R)-Pantoate + beta-Alanine <=> AMP + Diphosphate + Pantothenate (R02473, EC 6.3.2.1). Catalysed by pantoate--beta-alanine ligase: panC (KFK14_00645).

[Further reactions]
* Demethylmenaquinol => Menaquinol. Demethylmenaquinol + S-Adenosyl-L-methionine <=> Menaquinol + S-Adenosyl-L-homocysteine (R09736, EC 2.1.1.163). Catalysed by demethylmenaquinone methyltransferase / 2-methoxy-6-polyprenyl-1,4-benzoquinol methylase: KFK14_23725.
* Coproporphyrin III => Fe-coproporphyrin III. Fe-coproporphyrin III + 2 H+ <=> Coproporphyrin III + Fe2+ (R11329, EC 4.99.1.9). Catalysed by protoporphyrin/coproporphyrin ferrochelatase: KFK14_00255.
* D-Fructose 6-phosphate => D-Mannose 6-phosphate. D-Mannose 6-phosphate <=> D-Fructose 6-phosphate (R00772, EC 5.3.1.8). Catalysed by mannose-6-phosphate isomerase: KFK14_14740.
* Glycine => 5-Aminolevulinate. Succinyl-CoA + Glycine <=> 5-Aminolevulinate + CoA + CO2 (R00830, EC 2.3.1.37). Catalysed by 5-aminolevulinate synthase: hemA (KFK14_14435).
* Sirohydrochlorin => Siroheme. Siroheme + 2 H+ <=> Fe2+ + Sirohydrochlorin (R02864, EC 4.99.1.4). Catalysed by uroporphyrin-III C-methyltransferase / precorrin-2 dehydrogenase / sirohydrochlorin ferrochelatase: cobA, KFK14_17420.
* D-Glucose 1-phosphate => UDP-glucose. UTP + D-Glucose 1-phosphate <=> Diphosphate + UDP-glucose (R00289, EC 2.7.7.9). Catalysed by UTP--glucose-1-phosphate uridylyltransferase: galU (KFK14_01325).
* UDP-glucose => UDP-glucuronate. UDP-glucose + H2O + 2 NAD+ <=> UDP-glucuronate + 2 NADH + 2 H+ (R00286, EC 1.1.1.22). Catalysed by UDPglucose 6-dehydrogenase: KFK14_15105, KFK14_22445.
* L-Gulonate => L-Gulono-1,4-lactone. L-Gulono-1,4-lactone + H2O <=> L-Gulonate (R02933, EC 3.1.1.17). Catalysed by gluconolactonase: KFK14_05265, KFK14_06020, KFK14_10935.
* 3-Aminopropanal => beta-Alanine. 3-Aminopropanal + NAD+ + H2O <=> beta-Alanine + NADH + H+ (R00904, EC 1.2.1.3). Catalysed by aldehyde dehydrogenase (NAD+): KFK14_04675, KFK14_18895.
* 8-Amino-7-(carboxyamino)nonanoate => Dethiobiotin. 8-Amino-7-(carboxyamino)nonanoate + ATP <=> Dethiobiotin + ADP + Orthophosphate (R12934, EC 6.3.3.3). Catalysed by dethiobiotin synthetase: KFK14_03895, bioD.
* Chorismate => 4-Amino-4-deoxychorismate. Chorismate + L-Glutamine <=> 4-Amino-4-deoxychorismate + L-Glutamate (R01716, EC 2.6.1.85). Catalysed by para-aminobenzoate synthetase component I: pabB (KFK14_23605).
* 4-Amino-4-deoxychorismate => 4-Aminobenzoate. 4-Amino-4-deoxychorismate <=> 4-Aminobenzoate + Pyruvate (R05553, EC 4.1.3.38). Catalysed by 4-amino-4-deoxychorismate lyase: KFK14_23600.
* Phylloquinone => Phylloquinol. Phylloquinone + NADH + H+ <=> Phylloquinol + NAD+ (R03816, EC 1.6.5.2). Catalysed by NAD(P)H dehydrogenase (quinone): wrbA (KFK14_00495), wrbA (KFK14_14670), wrbA (KFK14_16340); NAD(P)H dehydrogenase (quinone): KFK14_16420.
* Heme => Heme O. Heme + H2O + trans,trans-Farnesyl diphosphate <=> Heme O + Diphosphate (R07411, EC 2.5.1.141). Catalysed by heme o synthase: KFK14_16735.
* Heme O => Heme A. Heme O + H2O + 2 Acceptor <=> Heme A + 2 Reduced acceptor (R07412, EC 1.17.99.9). Catalysed by heme a synthase: KFK14_03530.
* GTP => 7,8-Dihydroneopterin 3'-triphosphate. GTP + H2O <=> 7,8-Dihydroneopterin 3'-triphosphate + Formate (R00424, EC 3.5.4.16). Catalysed by GTP cyclohydrolase IA: folE.
* 4-Methyl-5-(2-phosphooxyethyl)thiazole + 4-Amino-5-hydroxymethyl-2-methylpyrimidine diphosphate => Thiamin monophosphate. 4-Amino-5-hydroxymethyl-2-methylpyrimidine diphosphate + 4-Methyl-5-(2-phosphooxyethyl)thiazole <=> Diphosphate + Thiamin monophosphate (R03223, EC 2.5.1.3). Catalysed by thiamine-phosphate pyrophosphorylase: KFK14_00590, KFK14_12555.
* Menaquinone => Menaquinol. Menaquinone + H+ + NADH <=> Menaquinol + NAD+ (R02964, EC 1.6.5.2). Catalysed by NAD(P)H dehydrogenase (quinone): wrbA; NAD(P)H dehydrogenase (quinone): KFK14_16420.
* NAD+ => NADP+. ATP + NAD+ <=> ADP + NADP+ (R00104, EC 2.7.1.23). Catalysed by NAD+ kinase: KFK14_10425.
* Dihydrofolate <=> Folate. Dihydrofolate + NAD+ <=> Folate + NADH + H+ (R02235, EC 1.5.1.3). Catalysed by dihydrofolate reductase: KFK14_06620.
* Folate => Tetrahydrofolate. Tetrahydrofolate + 2 NAD+ <=> Folate + 2 NADH + 2 H+ (R00937, EC 1.5.1.3). Catalysed by dihydrofolate reductase: KFK14_06620.
* Tetrahydrofolate <=> THF-L-glutamate. ATP + Tetrahydrofolate + L-Glutamate <=> ADP + Orthophosphate + THF-L-glutamate (R00942, EC 6.3.2.17). Catalysed by dihydrofolate synthase / folylpolyglutamate synthase: KFK14_11765.
* Folate => Tetrahydrofolate. Tetrahydrofolate + 2 NADP+ <=> Folate + 2 NADPH + 2 H+ (R00940, EC 1.5.1.3). Catalysed by dihydrofolate reductase: KFK14_06620.
* Dihydrofolate <=> Folate. Dihydrofolate + NADP+ <=> Folate + NADPH + H+ (R02236, EC 1.5.1.3). Catalysed by dihydrofolate reductase: KFK14_06620.
* UDP-glucuronate <=> UDP-D-galacturonate (R01385, EC 5.1.3.6). Catalysed by UDP-glucuronate 4-epimerase: KFK14_14710, KFK14_22425.
* 4-Amino-5-hydroxymethyl-2-methylpyrimidine => 4-Amino-2-methyl-5-(phosphooxymethyl)pyrimidine. ATP + 4-Amino-5-hydroxymethyl-2-methylpyrimidine <=> ADP + 4-Amino-2-methyl-5-(phosphooxymethyl)pyrimidine (R03471, EC 2.7.1.49). Catalysed by hydroxymethylpyrimidine/phosphomethylpyrimidine kinase: KFK14_04160.
* Enzyme N6-(dihydrolipoyl)lysine <=> Enzyme N6-(lipoyl)lysine. Enzyme N6-(dihydrolipoyl)lysine + NAD+ <=> Enzyme N6-(lipoyl)lysine + NADH + H+ (R07618, EC 1.8.1.4). Catalysed by dihydrolipoyl dehydrogenase: lpdA (KFK14_01865), lpdA (KFK14_07190), lpdA (KFK14_12240).
* L-Methionine => S-Adenosyl-L-methionine. Orthophosphate + Diphosphate + S-Adenosyl-L-methionine <=> ATP + L-Methionine + H2O (R00177, EC 2.5.1.6). Catalysed by S-adenosylmethionine synthetase: metK (KFK14_04305).
* Cob(I)alamin => Cobamide coenzyme. ATP + Cob(I)alamin <=> Triphosphate + Cobamide coenzyme (R01492, EC 2.5.1.17). Catalysed by cob(I)alamin adenosyltransferase: KFK14_19880; cob(I)alamin adenosyltransferase: cobO.
* 3-(4-Hydroxyphenyl)pyruvate => Homogentisate. 3-(4-Hydroxyphenyl)pyruvate + Oxygen <=> Homogentisate + CO2 (R02521, EC 1.13.11.27). Catalysed by 4-hydroxyphenylpyruvate dioxygenase: hppD (KFK14_15195).
* L-Cysteine => [Enzyme]-S-sulfanylcysteine. [Enzyme]-cysteine + L-Cysteine <=> [Enzyme]-S-sulfanylcysteine + L-Alanine (R07460, EC 2.8.1.7). Catalysed by cysteine desulfurase: KFK14_13285, KFK14_13290.
* Reduced FMN => Dimethylbenzimidazole. Reduced FMN + Oxygen <=> Dimethylbenzimidazole + D-Erythrose 4-phosphate + H2O (R09083, EC 1.13.11.79). Catalysed by 5,6-dimethylbenzimidazole synthase: bluB (KFK14_09750).
* 7,8-Dihydrobiopterin => Tetrahydrobiopterin. Tetrahydrobiopterin + NADP+ <=> 7,8-Dihydrobiopterin + NADPH + H+ (R11765, EC 1.5.1.3). Catalysed by dihydrofolate reductase: KFK14_06620.
* THF-polyglutamate <=> THF-polyglutamate. ATP + THF-polyglutamate(n) + L-Glutamate <=> ADP + Orthophosphate + THF-polyglutamate(n+1) (R04241, EC 6.3.2.17). Catalysed by dihydrofolate synthase / folylpolyglutamate synthase: KFK14_11765.

[Modules complete in this genome]
* Tetrahydrofolate biosynthesis, GTP => THF (M00126)
* Adenine ribonucleotide biosynthesis, IMP => ADP,ATP (M00049)
* Pyrimidine ribonucleotide biosynthesis, UMP => UDP/UTP,CDP/CTP (M00052)
* NAD biosynthesis, aspartate => quinolinate => NAD (M00115)
* Glutathione biosynthesis, glutamate => glutathione (M00118)
* Coenzyme A biosynthesis, pantothenate => CoA (M00120)
* Cobalamin biosynthesis, cobyrinate a,c-diamide => cobalamin (M00122)
* Biotin biosynthesis, pimeloyl-ACP/CoA => biotin (M00123)
* Lipoic acid biosynthesis, plants and bacteria, octanoyl-ACP => dihydrolipoyl-E2/H (M00881)
* Molybdenum cofactor biosynthesis, GTP => molybdenum cofactor (M00880)
* Cobalamin biosynthesis, aerobic, uroporphyrinogen III => precorrin 2 => cobyrinate a,c-diamide (M00925)
